One subsystem of 84112.437 (emmamglass/ProbioticsAndWomensHealth), a genome-scale metabolic model of Eggerthella lenta: 5 reactions and 8 genes.
The model file names no subsystems; reactions are grouped by the subsystem or pathway that their identifiers have in BiGG, VMH, KEGG or MetaCyc, so a group may be only a fragment of its pathway.
Gene identifiers with a prefix, such as bcai:K788_0005715, appear to be sequence matches in KEGG and can belong to other species.

1. 4-isopropenyl-7-methyloxepan-2-one lactonohydrolase, EC 3.1.1.83
   (4S,7R)-4-Isopropenyl-7-methyl-2-oxo-oxepanone + H2O => (3S)-6-Hydroxy-3-isopropenyl-heptanoate + H+  (cytosol)
   Genes: bcai:K788_0005715 or lmoi:VV02_16325 or lmoi:VV02_08280 or kphy:AOZ06_24390

2. Perillyl-alcohol:NAD+ oxidoreductase, EC 1.1.1.144
   Perillyl alcohol + NAD <=> Perillaldehyde + NADH + H+  (cytosol)
   Genes: ag:AAC25032

3. Aldehyde:NAD+ oxidoreductase, EC 1.2.1.3
   Perillaldehyde + H2O + NAD <=> Perillic acid + NADH + 2 H+  (cytosol)
   Genes: ele:Elen_1838 or ele:Elen_2479

4. cis-2-Methyl-5-isopropylhexa-2,5-dienoyl-CoA hydro-lyase, EC 4.2.1.17
   cis-2-Methyl-5-isopropylhexa-2,5-dienoyl-CoA + H2O <=> 3-Hydroxy-2,6-dimethyl-5-methylene-heptanoyl-CoA  (cytosol)
   Genes: aoi:AORI_2198

5. trans-2-Methyl-5-isopropylhexa-2,5-dienoyl-CoA hydro-lyase, EC 4.2.1.17
   trans-2-Methyl-5-isopropylhexa-2,5-dienoyl-CoA + H2O <=> 3-Hydroxy-2,6-dimethyl-5-methylene-heptanoyl-CoA  (cytosol)
   Genes: aoi:AORI_2198

Subsystem: Limonene and pinene degradation